# Phospholipid Biosynthesis CL(14:0/16:0/16:1(9Z)/14:0) (SMP0586770)

Organism: Bordetella hinzii OH87 BAL007II
Category: Metabolite Pathway / Metabolic
Propagated by homology from SMP0001052

## Summary
Phospholipids are membrane components in E. coli. The major phospholipids of E. coli are phosphatidylethanolamine, phosphatidylglycerol, and cardiolipin. All phospholipids contain sn-glycerol-3-phosphate esterified with fatty acids at the sn-1 and sn-2 positions. The reaction starts from a glycerone phosphate (dihydroxyacetone phosphate) produced in glycolysis. The glycerone phosphate is transformed into an sn-glycerol 3-phosphate (glycerol 3 phosphate) by NADPH-driven glycerol-3-phosphate dehydrogenase. sn-Glycerol 3-phosphate is transformed to a 1-acyl-sn-glycerol 3-phosphate (lysophosphatidic acid). This can be achieved by an sn-glycerol-3-phosphate acyltransferase that interacts either with a long-chain acyl-CoA or with an acyl-[acp]. The 1-acyl-sn-glycerol 3-phosphate is transformed into a 1,2-diacyl-sn-glycerol 3-phosphate (phosphatidic acid) through a 1-acylglycerol-3-phosphate O-acyltransferase. This compound is then converted into a CPD-diacylglycerol through a CTP phosphatidate cytididyltransferase. CPD-diacylglycerol can be transformed either into an L-1-phosphatidylserine or an L-1-phosphatidylglycerol-phosphate through a phosphatidylserine synthase or a phosphatidylglycerophosphate synthase, respectively. The L-1-phosphatidylserine transforms into L-1-phosphatidylethanolamine through a phosphatidylserine decarboxylase. On the other hand, L-1-phosphatidylglycerol-phosphate gets transformed into an L-1-phosphatidyl-glycerol through a phosphatidylglycerophosphatase. These 2 products combine to produce a cardiolipin and an ethanolamine. The L-1 phosphatidyl-glycerol can also interact with cardiolipin synthase resulting in a glycerol and a cardiolipin.